One subsystem of Prevotella_sp._TF2-5_[PrespTF25_FD]-draft (thh32/MiMiC2), a genome-scale metabolic model of Prevotella sp.: 10 reactions and 3 genes.

1. D-Glyceraldehyde-3-phosphate:NAD+ oxidoreductase(phosphorylating), EC 1.2.1.12
   Phosphate + NAD + Glyceraldehyde3-phosphate ⇌ H+ + NADH + 1,3-Bisphospho-D-glycerate  (cytosol)
   Genes: scaffold00002_22073_23095

2. D-Fructose 6-phosphate:D-glyceraldehyde-3-phosphate glycolaldehyde transferase, EC 2.2.1.1
   D-fructose-6-phosphate + Glyceraldehyde3-phosphate ⇌ D-Xylulose5-phosphate + D-Erythrose4-phosphate  (cytosol)
   Genes: scaffold00006_5303_6205 or scaffold00013_50752_51672

3. Sedoheptulose-7-phosphate:D-glyceraldehyde-3-phosphate glycolaldehyde transferase, EC 2.2.1.1
   Glyceraldehyde3-phosphate + Sedoheptulose7-phosphate ⇌ ribose-5-phosphate + D-Xylulose5-phosphate  (cytosol)
   Genes: scaffold00006_5303_6205 or scaffold00013_50752_51672

4. sedoheptulose-7-phosphate:D-glyceraldehyde-3-phosphate glycolaldehydetransferase, EC 2.2.1.1
   ribose-5-phosphate + Aminofructose 6-phosphate ⇌ Sedoheptulose7-phosphate + Iminoerythrose 4-phosphate  (cytosol)
   Genes: scaffold00006_5303_6205 or scaffold00013_50752_51672

5. D-Sedoheptulose-7-phosphate:thiamin diphosphate glycolaldehydetransferase, EC 2.2.1.1
   Sedoheptulose7-phosphate + TPP ⇌ ribose-5-phosphate + 2-(1,2-Dihydroxyethyl)-TPP  (cytosol)
   Genes: scaffold00006_5303_6205 or scaffold00013_50752_51672

6. D-xylulose-5-phosphate:thiamin diphosphate glycolaldehydetransferase, EC 2.2.1.1
   D-Xylulose5-phosphate + TPP ⇌ Glyceraldehyde3-phosphate + 2-(1,2-Dihydroxyethyl)-TPP  (cytosol)
   Genes: scaffold00006_5303_6205 or scaffold00013_50752_51672

7. Sedoheptulose-7-phosphate:D-glyceraldehyde-3-phosphate glycolaldehyde transferase, EC 2.2.1.1
   Glyceraldehyde3-phosphate + Sedoheptulose7-phosphate ⇌ D-Xylulose5-phosphate + alpha-D-Ribose 5-phosphate  (cytosol)
   Genes: scaffold00006_5303_6205 or scaffold00013_50752_51672

8. beta-D-Fructose 6-phosphate:D-glyceraldehyde-3-phosphate glycolaldehyde transferase, EC 2.2.1.1
   Glyceraldehyde3-phosphate + 6-O-phosphonato-beta-D-fructofuranose ⇌ D-Xylulose5-phosphate + D-Erythrose4-phosphate  (cytosol)
   Genes: scaffold00006_5303_6205 or scaffold00013_50752_51672

9. sedoheptulose-7-phosphate:D-glyceraldehyde-3-phosphate glycolaldehydetransferase, EC 2.2.1.1
   Aminofructose 6-phosphate + alpha-D-Ribose 5-phosphate ⇌ Sedoheptulose7-phosphate + Iminoerythrose 4-phosphate  (cytosol)
   Genes: scaffold00006_5303_6205 or scaffold00013_50752_51672

10. D-Sedoheptulose-7-phosphate:thiamin diphosphate glycolaldehydetransferase, EC 2.2.1.1
   Sedoheptulose7-phosphate + TPP ⇌ 2-(1,2-Dihydroxyethyl)-TPP + alpha-D-Ribose 5-phosphate  (cytosol)
   Genes: scaffold00006_5303_6205 or scaffold00013_50752_51672

Genes: scaffold00002_22073_23095, scaffold00006_5303_6205, scaffold00013_50752_51672

Subsystem: formaldehyde assimilation III (dihydroxyacetone cycle)